Phospholipid Biosynthesis CL(16:0/14:0/16:1(9Z)/16:1(9Z)) (SMP0121541, PW122849)

Organism: Pseudomonas aeruginosa
Category: Metabolite Pathway / Metabolic
Propagated by homology from SMP0001230

Summary:
Phospholipids are membrane components in P. aeruginosa. All phospholipids contain sn-glycerol-3-phosphate esterified with fatty acids at the sn-1 and sn-2 positions. The reaction starts from a glycerone phosphate (dihydroxyacetone phosphate) produced in glycolysis. The glycerone phosphate is transformed into an sn-glycerol 3-phosphate (glycerol 3 phosphate) by NADPH-driven glycerol-3-phosphate dehydrogenase. sn-Glycerol 3-phosphate is transformed to a 1-acyl-sn-glycerol 3-phosphate (lysophosphatidic acid). This can be achieved by an sn-glycerol-3-phosphate acyltransferase that interacts either with a long-chain acyl-CoA or with an acyl-[acp]. The 1-acyl-sn-glycerol 3-phosphate is transformed into a 1,2-diacyl-sn-glycerol 3-phosphate (phosphatidic acid) through a 1-acylglycerol-3-phosphate O-acyltransferase. This compound is then converted into a CPD-diacylglycerol through a CTP phosphatidate cytididyltransferase. CPD-diacylglycerol can be transformed either into an L-1-phosphatidylserine or an L-1-phosphatidylglycerol-phosphate through a phosphatidylserine synthase or a phosphatidylglycerophosphate synthase, respectively. The L-1-phosphatidylserine transforms into L-1-phosphatidylethanolamine through a phosphatidylserine decarboxylase. On the other hand, L-1-phosphatidylglycerol-phosphate gets transformed into an L-1-phosphatidyl-glycerol through a phosphatidylglycerophosphatase. These 2 products combine to produce a cardiolipin and an ethanolamine. The L-1 phosphatidyl-glycerol can also interact with cardiolipin synthase resulting in a glycerol and a cardiolipin.

Steps:
1. Dihydroxyacetone phosphate + Hydrogen Ion + NADPH => NADP + Glycerol 3-phosphate; catalyst: glycerol-3-phosphate dehydrogenase (aerobic); EC 1.1.1.94
2. CDP-DG(16:1(9Z)/16:1(9Z)) + Glycerol 3-phosphate => Cytidine monophosphate + PGP(16:1(9Z)/16:1(9Z)) + Hydrogen Ion; EC 2.7.8.5
3. PGP(16:1(9Z)/16:1(9Z)) + Water => PG(16:1(9Z)/16:1(9Z)) + Phosphate; catalyst: phosphatidylglycerophosphatase
4. PG(16:0/14:0) + PG(16:1(9Z)/16:1(9Z)) => Glycerol + CL(16:0/14:0/16:1(9Z)/16:1(9Z)); catalyst: cardiolipin synthase (clsA); EC 2.7.8.-
5. acyl-[acp] + Glycerol 3-phosphate => a holo-[acyl-carrier protein] + LPA(16:0/0:0); catalyst: Glycerol-3-phosphate acyltransferase (plsB); EC 2.3.1.15
6. LPA(16:0/0:0) + acyl-[acp] => a holo-[acyl-carrier protein] + PA(16:0/14:0); EC 2.3.1.51
7. Cytidine triphosphate + Hydrogen Ion + PA(16:0/14:0) => CDP-DG(16:0/14:0) + Pyrophosphate
8. L-Serine + CDP-DG(16:0/14:0) => Cytidine monophosphate + Hydrogen Ion + PS(16:0/14:0)
9. PS(16:0/14:0) + Hydrogen Ion => Carbon dioxide + PE(16:0/14:0); catalyst: Phosphatidylserine decarboxylase proenzyme (psd)
10. PG(16:1(9Z)/16:1(9Z)) + PE(16:0/14:0) => Ethanolamine + CL(16:0/14:0/16:1(9Z)/16:1(9Z))
11. LPA(16:0/0:0) + Tetradecanoyl-CoA => Coenzyme A + PA(16:0/14:0)
12. Palmityl-CoA + Glycerol 3-phosphate => Coenzyme A + LPA(16:0/0:0); catalyst: Glycerol-3-phosphate acyltransferase (plsB)

Linked pathways:
Glycolysis and Pyruvate Dehydrogenase (SMP0000807) via Dihydroxyacetone phosphate

Proteins:
Cardiolipin synthase A (clsA, B7V5T6); acyl-[acp]; Phosphatidylserine decarboxylase proenzyme (psd, A6VD70); Glycerol-3-phosphate acyltransferase (plsB, B7V2U0)

Metabolites:
CDP-DG(16:0/14:0); CDP-DG(16:1(9Z)/16:1(9Z)); CL(16:0/14:0/16:1(9Z)/16:1(9Z)); Carbon dioxide; Coenzyme A; Cytidine monophosphate; Cytidine triphosphate; Dihydroxyacetone phosphate; Ethanolamine; Glycerol; Glycerol 3-phosphate; Hydrogen Ion; L-Serine; LPA(16:0/0:0); NADP; NADPH; PA(16:0/14:0); PE(16:0/14:0); PG(16:0/14:0); PG(16:1(9Z)/16:1(9Z)); PGP(16:1(9Z)/16:1(9Z)); PS(16:0/14:0); Palmityl-CoA; Phosphate; Pyrophosphate; Tetradecanoyl-CoA; Water; a holo-[acyl-carrier protein]

References:
PMID 17038190, PMID 28767643, PMID 8654980, PMID 10984043, PMID 19047519